Cell wall biosynthesis in Staphylococcus aureus M0075
Subsystem of AGORA2 Staphylococcus aureus M0075, a genome-scale metabolic model of Staphylococcus aureus M0075, version 2.01. It holds 74 reactions and 32 genes.

- N-Acetyl-beta-D-mannosaminyl-1,4-N-acetyl-D- glucosaminyldiphosphoundecaprenol + 45 CDPglycerol <=> 45 CMP + 45 H+ + Prenol-45n teichoic acid in the cytosol. CDP-glycerol polyglycerophosphate glycerophosphotransferase, encoded by unknown gene and I889_RS16350. MetaNetX MNXR28650.
- 45 D-alanine + 45 ATP + Prenol-45n teichoic acid => 45 AMP + 45 H2O + 45 Diphosphate + Prenol-45n teichoic acid-alanine substituted in the cytosol. D-alanine-polyphosphoribitol ligase, encoded by I889_RS04150 and I889_RS04165 and I889_RS04160 and I889_RS04155. MetaNetX MNXR28649.
- Peptidoglycan polymer (n-1 subunits) + Prenol-45n teichoic acid-alanine substituted <=> glycerol teichoic acid (n=45), linked, D-ala substituted + Undecaprenyl phosphate in the cytosol. Teichoic acid D-alanine substituted export, encoded by (I889_RS16345 or I889_RS08925) and (I889_RS08930 or I889_RS16340). MetaNetX MNXR28654.
- UDP-N-acetyl-alpha-D-glucosamine(2-) + Undecaprenyl phosphate => UMP + Undecaprenyl diphospho N-acetyl-glucosamine in the cytosol. UDP-N-acetylglucosamine:undecaprenylphosphate N-acetylglucosamine -1-phosphate transferase (EC 2.7.8.33), encoded by I889_RS16890. MetaNetX MNXR81467.
- H2O + 30 UDP-N-acetyl-D-galactosamine(2-) + 30 UDPglucose <=> minor teichoic acid (acetylgalactosamine glucose phosphate, n=30) + 30 UDP + 30 UMP in the cytosol. Minor teichoic acid synthesis (n=30), no gene assigned. MetaNetX MNXR84311.
- 45 UDP-N-acetyl-D-galactosamine(2-) + 45 UDP-D-glucuronate <=> 45 H+ + teichuronic acid (GlcA + GalNac, 45 repeating unit) + 45 UDP + 45 UMP in the cytosol. teichuronic acid n=45 unlinked GalNAc-GlcA repeated, encoded by unknown genes and I889_RS13890 and unknown genes. MetaNetX MNXR67395.
- UDP-N-acetylmuramoyl-L-alanyl-gamma-D-glutamyl-L-lysyl-D-alanyl-D-alanine + Undecaprenyl phosphate => Undecaprenyl-diphospho-N-acetylmuramoyl-L-alanyl-gamma-D-glutamyl-L-lysyl-D-alanyl-D-alanine + UMP in the cytosol. phospho-N-acetylmuramoyl-pentapeptide-transferase (gamma-glutamate) (EC 2.7.8.13), encoded by I889_RS05385. MetaNetX MNXR55822.
- Undecaprenyl-diphospho-N-acetylmuramoyl-L-alanyl-gamma-D-glutamyl-L-lysyl-D-alanyl-D-alanine + UDP-N-acetyl-alpha-D-glucosamine(2-) => H+ + Undecaprenyl-diphospho-N-acetylmuramoyl-(N-acetylglucosamine)-L-alanyl-gamma-D-glutamyl-L-lysyl-D-alanyl-D-alanine + UDP in the cytosol. UDP-N-acetylglucosamine-N-acetylmuramyl-(pentapeptide)pyrophosphoryl-undecaprenol N-acetylglucosamine transferase (EC 2.4.1.227), encoded by I889_RS06565. MetaNetX MNXR55984.
- ATP + Ammonium + Undecaprenyl-diphospho-N-acetylmuramoyl-(N-acetylglucosamine)-L-alanyl-gamma-D-glutamyl-L-lysyl-D-alanyl-D-alanine => ADP + H+ + phosphate + Undecaprenyl-diphospho-N-acetylmuramoyl-(N-acetylglucosamine)-L-alanyl-D-isoglutaminyl-L-lysyl-D-alanyl-D-alanine in the cytosol. glutamine synthetase (uaaGgla) (EC 6.3.1.2), encoded by I889_RS06020. MetaNetX MNXR83020.
- Undecaprenyl phosphate + UDP-N-acetylmuramoyl-L-alanyl-D-glutamyl-meso-2,6-diaminopimeloyl-D-alanyl-D-alanine => Undecaprenyl-diphospho-N-acetylmuramoyl-L-alanyl-D-glutamyl-meso-2,6-diaminopimeloyl-D-alanyl-D-alanine + UMP in the cytosol. phospho-N-acetylmuramoyl-pentapeptide-transferase (meso-2,6-diaminopimelate) (EC 2.7.8.13), encoded by I889_RS05385. MetaNetX MNXR4101.
- UDP-N-acetyl-alpha-D-glucosamine(2-) + Undecaprenyl-diphospho-N-acetylmuramoyl-L-alanyl-D-glutamyl-meso-2,6-diaminopimeloyl-D-alanyl-D-alanine => H+ + Undecaprenyl-diphospho-N-acetylmuramoyl-(N-acetylglucosamine)-L-ala-D-glu-meso-2,6-diaminopimeloyl-D-ala-D-ala + UDP in the cytosol. UDP-N-acetylglucosamine-N-acetylmuramyl-(pentapeptide)pyrophosphoryl-undecaprenol N-acetylglucosamine transferase (EC 2.4.1.227), encoded by I889_RS06565. MetaNetX MNXR55985.
- ATP + Ammonium + Undecaprenyl-diphospho-N-acetylmuramoyl-(N-acetylglucosamine)-L-ala-D-glu-meso-2,6-diaminopimeloyl-D-ala-D-ala => ADP + H+ + phosphate + Undecaprenyl-diphospho-N-acetylmuramoyl-(N-acetylglucosamine)-L-alanyl-D-glutaminyl-meso-2,6-diaminopimeloyl-D-alanyl-D-alanine in the cytosol. glutamine synthetase (uaagmda) (EC 6.3.1.2), encoded by I889_RS06020. MetaNetX MNXR83021.
- Peptidoglycan polymer (n-1 subunits) + H+ + Undecaprenyl-diphospho-N-acetylmuramoyl-(N-acetylglucosamine)-L-ala-D-glu-meso-2,6-diaminopimeloyl-D-ala-D-ala => Peptidoglycan polymer (n subunits) + CO2 + Undecaprenyl diphosphate in the cytosol. Peptidoglycan subunit synthesis, encoded by I889_RS08065 or I889_RS06710. MetaNetX MNXR67415.
- H2O + Undecaprenyl diphosphate => H+ + phosphate + Undecaprenyl phosphate in the cytosol. undecaprenyl-diphosphatase (EC 3.6.1.27), encoded by I889_RS16570. MetaNetX MNXR55989.
- Peptidoglycan polymer (n-1 subunits) + Prenol-45n teichoic acid-glucose substituted <=> glycerol teichoic acid (n=45), linked, glucose substituted + Undecaprenyl phosphate in the cytosol. Teichoic acid glucose substituted export, encoded by (I889_RS08930 or I889_RS16340) and (I889_RS16345 or I889_RS08925). MetaNetX MNXR28653.
- Peptidoglycan polymer (n-1 subunits) + Prenol-45n teichoic acid <=> glycerol teichoic acid (n=45), linked, unsubstituted + Undecaprenyl phosphate in the cytosol. Teichoic acid unsubstituted export, encoded by (I889_RS08930 or I889_RS16340) and (I889_RS16345 or I889_RS08925). MetaNetX MNXR28652.
- Prenol-45n teichoic acid + 45 UDPglucose <=> 45 H+ + Prenol-45n teichoic acid-glucose substituted + 45 UDP in the cytosol. Polyglycerol-phosphate alpha-glucosyltransferase, encoded by I889_RS15990 or I889_RS17630 or I889_RS15985. MetaNetX MNXR80491.
- Acetyl-CoA + D-Glucosamine 1-phosphate => N-Acetyl-D-glucosamine 1-phosphate + CoA + H+ in the cytosol. glucosamine-1-phosphate N-acetyltransferase (EC 2.3.1.157), encoded by 1303780.3.2305_5_4.peg. MetaNetX MNXR2417.
- ATP + Ammonium + Undecaprenyl-diphospho-N-acetylmuramoyl-(N-acetylglucosamine)-L-alanyl-D-glutamyl-L-lysyl-D-alanyl-D-alanine => ADP + H+ + phosphate + Undecaprenyl-diphospho-N-acetylmuramoyl-(N-acetylglucosamine)-L-alanyl-D-glutaminyl-L-lysyl-D-alanyl-D-alanine in the cytosol. glutamine synthetase (uaaAgld) (EC 6.3.1.2), encoded by I889_RS06020. MetaNetX MNXR83019.
- Glycerol 3-phosphate + fa6coa,Iso-C16:0 CoA Isohexadecanoyl-CoA <=> 1-hexadecanoyl-sn-glycerol 3-phosphate + CoA in the cytosol. Hexadecanoyl(palmitoyl)-glycerol-3-phosphate O-acyltransferase, encoded by I889_RS05620 and I889_RS06245. MetaNetX MNXR80496.
- 1,2-Diisoheptadecanoyl-sn-glycerol + UDPglucose <=> H+ + Monoglucosyl-1,2 diisoheptadecanoylglycerol + UDP in the cytosol. isoheptadecanoyl-UDP-glucosyltransferase (monoglucosyl), encoded by I889_RS04565. MetaNetX MNXR80528.
- Monoglucosyl-1,2 diisoheptadecanoylglycerol + UDPglucose <=> Diglucosyl-1,2 diisoheptadecanoylglycerol + H+ + UDP in the cytosol. isoheptadecanoyl-UDP-glucosyltransferase (diglucosyl), encoded by I889_RS04565. MetaNetX MNXR80519.
- 24 CDPglycerol + Diglucosyl-1,2 diisoheptadecanoylglycerol <=> 24 CMP + 24 H+ + Isoheptadecanoyllipoteichoic acid (n=24), linked, unsubstituted in the cytosol. isoheptadecanoyl-lipoteichoic acid synthesis (n=24), linked, unsubstituted (EC 2.7.8.12), no gene assigned. MetaNetX MNXR28749.
- Isoheptadecanoyllipoteichoic acid (n=24), linked, unsubstituted + 24 UDPglucose <=> 24 H+ + Isoheptadecanoyllipoteichoic acid (n=24), linked, glucose substituted + 24 UDP in the cytosol. Isoheptadecanoyl-lipoteichoic acid synthesis n=24 linked glucose substituted, encoded by I889_RS15990 or I889_RS17630 or I889_RS15985. MetaNetX MNXR80537.
- 24 D-alanine + 24 ATP + Isoheptadecanoyllipoteichoic acid (n=24), linked, unsubstituted => 24 AMP + 24 H2O + Isoheptadecanoyllipoteichoic acid (n=24), linked, D-alanine substituted + 24 Diphosphate in the cytosol. Isoheptadecanoyl-lipoteichoic acid synthesis n=24 unlinked D-alanine substituted, encoded by I889_RS04165. MetaNetX MNXR28776.
- Isoheptadecanoyllipoteichoic acid (n=24), linked, unsubstituted + 24 UDP-N-acetyl-alpha-D-glucosamine(2-) <=> 24 H+ + Isoheptadecanoyllipoteichoic acid (n=24), linked, N-acetyl-D-glucosamine + 24 UDP in the cytosol. isoheptadecanoyl-lipoteichoic acid synthesis (n=24), linked, N-acetylglucosamine substituted (EC 2.7.8.-), encoded by I889_RS16890. MetaNetX MNXR67457.
- 1,2-Diisopentadecanoyl-sn-glycerol + UDPglucose <=> H+ + Monoglucosyl-1,2 diisopentadecanoylglycerol + UDP in the cytosol. isopentadecanoyl-UDP-glucosyltransferase (monoglucosyl), encoded by I889_RS04565. MetaNetX MNXR80531.
- Monoglucosyl-1,2 diisopentadecanoylglycerol + UDPglucose <=> Diglucosyl-1,2 diisopentadecanoylglycerol + H+ + UDP in the cytosol. isopentadecanoyl-UDP-glucosyltransferase (diglucosyl), encoded by I889_RS04565. MetaNetX MNXR80522.
- 1,2-Diisotetradecanoyl-sn-glycerol + UDPglucose <=> H+ + Monoglucosyl-1,2 diisotetradecanoylglycerol + UDP in the cytosol. isotetradecanoyl-UDP-glucosyltransferase (monoglucosyl), encoded by I889_RS04565. MetaNetX MNXR80530.
- Monoglucosyl-1,2 diisotetradecanoylglycerol + UDPglucose <=> Diglucosyl-1,2 diisotetradecanoylglycerol + H+ + UDP in the cytosol. isotetradecanoyl-UDP-glucosyltransferase (diglucosyl), encoded by I889_RS04565. MetaNetX MNXR80521.
- 1,2-Diisohexadecanoyl-sn-glycerol + UDPglucose <=> H+ + Monoglucosyl-1,2 diisohexadecanoylglycerol + UDP in the cytosol. isohexadecanoyl-UDP-glucosyltransferase (monoglucosyl), encoded by I889_RS04565. MetaNetX MNXR80533.
- Monoglucosyl-1,2 diisohexadecanoylglycerol + UDPglucose <=> Diglucosyl-1,2 diisohexadecanoylglycerol + H+ + UDP in the cytosol. isohexadecanoyl-UDP-glucosyltransferase (diglucosyl), encoded by I889_RS04565. MetaNetX MNXR80524.
- 1,2-Diacyl-sn-glycerol (ditetradecanoyl, n-C14:0) + UDPglucose <=> H+ + Monoglucosyl-1,2 dimyristoylglycerol + UDP in the cytosol. Myristoyl-UDP-glucosyltransferase monoglucosyl, encoded by I889_RS04565. MetaNetX MNXR80526.
- Monoglucosyl-1,2 dimyristoylglycerol + UDPglucose <=> Diglucosyl-1,2 dimyristoylglycerol + H+ + UDP in the cytosol. Myristoyl-UDP-glucosyltransferase diglucosyl, encoded by I889_RS04565. MetaNetX MNXR80517.
- D-Glucosamine 1-phosphate <=> D-Glucosamine 6-phosphate in the cytosol. phosphoglucosamine mutase (EC 5.4.2.10), encoded by 1303780.3.1290_3.peg or 1303780.3.1620_3.peg. MetaNetX MNXR4183.
- 1,2-Diacyl-sn-glycerol (dihexadecanoyl, n-C16:0) + UDPglucose <=> H+ + Monoglucosyl-1,2 dipalmitoylglycerol + UDP in the cytosol. Palmitoyl-UDP-glucosyltransferase monoglucosyl, encoded by I889_RS04565. MetaNetX MNXR80525.
- Monoglucosyl-1,2 dipalmitoylglycerol + UDPglucose <=> Diglucosyl-1,2 dipalmitoylglycerol + H+ + UDP in the cytosol. Palmitoyl-UDP-glucosyltransferase diglucosyl, encoded by I889_RS04565. MetaNetX MNXR80516.
- Glycerol 3-phosphate + Stearoyl-CoA (n-C18:0CoA) => 1-octadecanoyl-sn-glycerol 3-phosphate + CoA in the cytosol. Stearoyl-glycerol-3-phosphate O-acyltransferase, encoded by I889_RS05620 and I889_RS06245. MetaNetX MNXR92341.
- 1,2-Diacyl-sn-glycerol (dioctadecanoyl, n-C18:0) + UDPglucose => H+ + Monoglucosyl-1,2 distearoylglycerol + UDP in the cytosol. Stearoyl-UDP-glucosyltransferase monoglucosyl, encoded by I889_RS04565. MetaNetX MNXR94335.
- Monoglucosyl-1,2 distearoylglycerol + UDPglucose => Diglucosyl-1,2 distearoylglycerol + H+ + UDP in the cytosol. Stearoyl-UDP-glucosyltransferase diglucosyl, encoded by I889_RS04565. MetaNetX MNXR80518.
- 24 CDPglycerol + Diglucosyl-1,2 distearoylglycerol <=> 24 CMP + 24 H+ + Stearoyllipoteichoic acid (n=24), linked, unsubstituted in the cytosol. stearoyl-lipoteichoic acid synthesis (n=24), linked, unsubstituted (EC 2.7.8.12), no gene assigned. MetaNetX MNXR28748.
- Stearoyllipoteichoic acid (n=24), linked, unsubstituted + 24 UDPglucose <=> 24 H+ + Stearoyllipoteichoic acid (n=24), linked, glucose substituted + 24 UDP in the cytosol. Stearoyl-lipoteichoic acsd synthesis n=24 linked glucose substituted, encoded by I889_RS17630 or I889_RS15985 or I889_RS15990. MetaNetX MNXR80536.
- 24 D-alanine + 24 ATP + Stearoyllipoteichoic acid (n=24), linked, unsubstituted => 24 AMP + 24 H2O + 24 Diphosphate + Stearoyllipoteichoic acid (n=24), linked, D-alanine substituted in the cytosol. Stearoyl-lipoteichoic acid synthesis n=24 unlinked D-alanine substituted, encoded by I889_RS04165. MetaNetX MNXR28775.
- Stearoyllipoteichoic acid (n=24), linked, unsubstituted + 24 UDP-N-acetyl-alpha-D-glucosamine(2-) <=> 24 H+ + Stearoyllipoteichoic acid (n=24), linked, N-acetyl-D-glucosamine + 24 UDP in the cytosol. stearoyl-lipoteichoic acid synthesis (n=24), linked, N-acetylglucosamine substituted (EC 2.7.8.-), encoded by I889_RS16890. MetaNetX MNXR67456.
- Glycerol 3-phosphate + Tetradecanoyl-CoA (n-C14:0CoA) <=> 1-tetradecanoyl-sn-glycerol 3-phosphate + CoA in the cytosol. Tetradecanoyl-CoA(myristoyl)-glycerol-3-phosphate O-acyltransferase, encoded by I889_RS06245 and I889_RS05620. MetaNetX MNXR28660.
- 24 CDPglycerol + Diglucosyl-1,2 dianteisoheptadecanoylglycerol <=> Anteisoheptadecanoyllipoteichoic acid (n=24), linked, unsubstituted + 24 CMP + 24 H+ in the cytosol. anteisoheptadecanoyl-lipoteichoic acid synthesis (n=24), linked, unsubstituted (EC 2.7.8.12), no gene assigned. MetaNetX MNXR28750.
- Anteisoheptadecanoyllipoteichoic acid (n=24), linked, unsubstituted + 24 UDPglucose <=> Anteisoheptadecanoyllipoteichoic acid (n=24), linked, glucose substituted + 24 H+ + 24 UDP in the cytosol. Anteisoheptadecanoyl-lipoteichoic acid synthesis n=24 linked glucose substituted, encoded by I889_RS17630 or I889_RS15985 or I889_RS15990. MetaNetX MNXR80538.
- Anteisoheptadecanoyllipoteichoic acid (n=24), linked, unsubstituted + 24 D-alanine + 24 ATP => Anteisoheptadecanoyllipoteichoic acid (n=24), linked, D-alanine substituted + 24 AMP + 24 H2O + 24 Diphosphate in the cytosol. Anteisoheptadecanoyl-lipoteichoic acid synthesis n=24 unlinked D-alanine substituted, encoded by I889_RS04165. MetaNetX MNXR28777.
- Anteisoheptadecanoyllipoteichoic acid (n=24), linked, unsubstituted + 24 UDP-N-acetyl-alpha-D-glucosamine(2-) <=> Anteisoheptadecanoyllipoteichoic acid (n=24), linked, N-acetyl-D-glucosamine + 24 H+ + 24 UDP in the cytosol. anteisoheptadecanoyl-lipoteichoic acid synthesis (n=24), linked, N-acetylglucosamine substituted (EC 2.7.8.-), encoded by I889_RS16890. MetaNetX MNXR67458.
- Myristoyllipoteichoic acid (n=24), linked, unsubstituted + 24 UDPglucose <=> 24 H+ + Myristoyllipoteichoic acid (n=24), linked, glucose substituted + 24 UDP in the cytosol. Myristoyl-lipoteichoic acid synthesis n=24 linked glucose substituted, encoded by I889_RS15990 or I889_RS15985 or I889_RS17630. MetaNetX MNXR80535.
- Palmitoyllipoteichoic acid (n=24), linked, unsubstituted + 24 UDPglucose <=> 24 H+ + Palmitoyllipoteichoic acid (n=24), linked, glucose substituted + 24 UDP in the cytosol. Palmitoyl-lipoteichoic acid synthesis n=24 linked glucose substituted, encoded by I889_RS15990 or I889_RS17630 or I889_RS15985. MetaNetX MNXR80534.
- Anteisopentadecanoyllipoteichoic acid (n=24), linked, unsubstituted + 24 UDPglucose <=> Anteisopentadecanoyllipoteichoic acid (n=24), linked, glucose substituted + 24 H+ + 24 UDP in the cytosol. Anteisopentadecanoyl-lipoteichoic acid synthesis n=24 linked glucose substituted, encoded by I889_RS15990 or I889_RS15985 or I889_RS17630. MetaNetX MNXR80541.
- Isotetradecanoyllipoteichoic acid (n=24), linked, unsubstituted + 24 UDPglucose <=> 24 H+ + Isotetradecanoyllipoteichoic acid (n=24), linked, glucose substituted + 24 UDP in the cytosol. Isotetradecanoyl-lipoteichoic acid synthesis n=24 linked glucose substituted, encoded by I889_RS15985 or I889_RS17630 or I889_RS15990. MetaNetX MNXR80539.
- Isopentadecanoyllipoteichoic acid (n=24), linked, unsubstituted + 24 UDPglucose <=> 24 H+ + Isopentadecanoyllipoteichoic acid (n=24), linked, glucose substituted + 24 UDP in the cytosol. Isopentadecanoyl-lipoteichoic acid synthesis n=24 linked glucose substituted, encoded by I889_RS15990 or I889_RS17630 or I889_RS15985. MetaNetX MNXR80540.
- Isohexadecanoyllipoteichoic acid (n=24), linked, unsubstituted + 24 UDPglucose <=> 24 H+ + Isohexadecanoyllipoteichoic acid (n=24), linked, glucose substituted + 24 UDP in the cytosol. Isohexadecanoyl-lipoteichoic acid synthesis n=24 linked glucose substituted, encoded by I889_RS15985 or I889_RS17630 or I889_RS15990. MetaNetX MNXR80542.
- 24 D-alanine + 24 ATP + Myristoyllipoteichoic acid (n=24), linked, unsubstituted => 24 AMP + 24 H2O + Myristoyllipoteichoic acid (n=24), linked, D-alanine substituted + 24 Diphosphate in the cytosol. Myristoyl-lipoteichoic acid synthesis n=24 unlinked D-alanine substituted, encoded by I889_RS04165. MetaNetX MNXR94336.
- 24 D-alanine + 24 ATP + Palmitoyllipoteichoic acid (n=24), linked, unsubstituted => 24 AMP + 24 H2O + Palmitoyllipoteichoic acid (n=24), linked, D-alanine substituted + 24 Diphosphate in the cytosol. Palmitoyl-lipoteichoic acid synthesis n=24 unlinked D-alanine substituted, encoded by I889_RS04165. MetaNetX MNXR28773.
- Anteisopentadecanoyllipoteichoic acid (n=24), linked, unsubstituted + 24 D-alanine + 24 ATP => Anteisopentadecanoyllipoteichoic acid (n=24), linked, D-alanine substituted + 24 AMP + 24 H2O + 24 Diphosphate in the cytosol. Anteisopentadecanoyl-lipoteichoic acid synthesis n=24 unlinked D-alanine substituted, encoded by I889_RS04165. MetaNetX MNXR80543.
- 24 D-alanine + 24 ATP + Isotetradecanoyllipoteichoic acid (n=24), linked, unsubstituted => 24 AMP + 24 H2O + Isotetradecanoyllipoteichoic acid (n=24), linked, D-alanine substituted + 24 Diphosphate in the cytosol. Isotetradecanoyl-lipoteichoic acid synthesis n=24 unlinked D-alanine substituted, encoded by I889_RS04165. MetaNetX MNXR28778.
- 24 D-alanine + 24 ATP + Isopentadecanoyllipoteichoic acid (n=24), linked, unsubstituted => 24 AMP + 24 H2O + Isopentadecanoyllipoteichoic acid (n=24), linked, D-alanine substituted + 24 Diphosphate in the cytosol. Isopentadecanoyl-lipoteichoic acid synthesis n=24 unlinked D-alanine substituted, encoded by I889_RS04165. MetaNetX MNXR28779.
- 24 D-alanine + 24 ATP + Isohexadecanoyllipoteichoic acid (n=24), linked, unsubstituted => 24 AMP + 24 H2O + Isohexadecanoyllipoteichoic acid (n=24), linked, D-alanine substituted + 24 Diphosphate in the cytosol. Isohexadecanoyl-lipoteichoic acid synthesis n=24 unlinked D-alanine substituted, encoded by I889_RS04165. MetaNetX MNXR28781.
- Myristoyllipoteichoic acid (n=24), linked, unsubstituted + 24 UDP-N-acetyl-alpha-D-glucosamine(2-) <=> 24 H+ + Myristoyllipoteichoic acid (n=24), linked, N-acetyl-D-glucosamine + 24 UDP in the cytosol. myristoyl-lipoteichoic acid synthesis (n=24), linked, N-acetylglucosamine substituted (EC 2.7.8.-), encoded by I889_RS16890. MetaNetX MNXR67455.
- Palmitoyllipoteichoic acid (n=24), linked, unsubstituted + 24 UDP-N-acetyl-alpha-D-glucosamine(2-) <=> 24 H+ + Palmitoyllipoteichoic acid (n=24), linked, N-acetyl-D-glucosamine + 24 UDP in the cytosol. palmitoyl-lipoteichoic acid synthesis (n=24), linked, N-acetylglucosamine substituted (EC 2.7.8.-), encoded by I889_RS16890. MetaNetX MNXR67454.
- Anteisopentadecanoyllipoteichoic acid (n=24), linked, unsubstituted + 24 UDP-N-acetyl-alpha-D-glucosamine(2-) <=> Anteisopentadecanoyllipoteichoic acid (n=24), linked, N-acetyl-D-glucosamine + 24 H+ + 24 UDP in the cytosol. anteisopentadecanoyl-lipoteichoic acid synthesis (n=24), linked, N-acetylglucosamine substituted (EC 2.7.8.-), encoded by I889_RS16890. MetaNetX MNXR67461.
- Isotetradecanoyllipoteichoic acid (n=24), linked, unsubstituted + 24 UDP-N-acetyl-alpha-D-glucosamine(2-) <=> 24 H+ + Isotetradecanoyllipoteichoic acid (n=24), linked, N-acetyl-D-glucosamine + 24 UDP in the cytosol. isotetradecanoyl-lipoteichoic acid synthesis (n=24), linked, N-acetylglucosamine substituted (EC 2.7.8.-), encoded by I889_RS16890. MetaNetX MNXR67459.
- Isopentadecanoyllipoteichoic acid (n=24), linked, unsubstituted + 24 UDP-N-acetyl-alpha-D-glucosamine(2-) <=> 24 H+ + Isopentadecanoyllipoteichoic acid (n=24), linked, N-acetyl-D-glucosamine + 24 UDP in the cytosol. isopentadecanoyl-lipoteichoic acid synthesis (n=24), linked, N-acetylglucosamine substituted (EC 2.7.8.-), encoded by I889_RS16890. MetaNetX MNXR67460.
- Isohexadecanoyllipoteichoic acid (n=24), linked, unsubstituted + 24 UDP-N-acetyl-alpha-D-glucosamine(2-) <=> 24 H+ + Isohexadecanoyllipoteichoic acid (n=24), linked, N-acetyl-D-glucosamine + 24 UDP in the cytosol. isohexadecanoyl-lipoteichoic acid synthesis (n=24), linked, N-acetylglucosamine substituted (EC 2.7.8.-), encoded by I889_RS16890. MetaNetX MNXR67462.
- H+ + NADPH + UDP-N-acetyl-3-O-(1-carboxyvinyl)-D-glucosamine => NADP+ + UDP-N-acetylmuramate in the cytosol. UDP-N-acetylenolpyruvoylglucosamine reductase (EC 1.1.1.158), encoded by I889_RS16840. MetaNetX MNXR55988.
- L-alanine + ATP + UDP-N-acetylmuramate => ADP + H+ + phosphate + UDP-N-acetylmuramoyl-L-alanine in the cytosol. UDP-N-acetylmuramoyl-L-alanine synthetase (EC 6.3.2.8), encoded by I889_RS08115. MetaNetX MNXR55986.
- ATP + D-Glutamate + UDP-N-acetylmuramoyl-L-alanine => ADP + H+ + phosphate + UDP-N-acetylmuramoyl-L-alanyl-D-glutamate in the cytosol. UDP-N-acetylmuramoyl-L-alanyl-D-glutamate synthetase (EC 6.3.2.9), encoded by I889_RS05390. MetaNetX MNXR5205.
- meso-2,6-Diaminoheptanedioate + ATP + UDP-N-acetylmuramoyl-L-alanyl-D-glutamate => ADP + H+ + phosphate + UDP-N-acetylmuramoyl-L-alanyl-D-gamma-glutamyl-meso-2,6-diaminopimelate in the cytosol. UDP-N-acetylmuramoyl-L-alanyl-D-glutamyl-meso-2,6-diaminopimelate synthetase (EC 6.3.2.13), no gene assigned. MetaNetX MNXR5186.
- D-Alanyl-D-alanine + ATP + UDP-N-acetylmuramoyl-L-alanyl-D-gamma-glutamyl-meso-2,6-diaminopimelate => ADP + H+ + phosphate + UDP-N-acetylmuramoyl-L-alanyl-D-glutamyl-meso-2,6-diaminopimeloyl-D-alanyl-D-alanine in the cytosol. UDP-N-acetylmuramoyl-L-alanyl-D-glutamyl-meso-2,6-diaminopimeloyl-D-alanyl-D-alanine synthetase (EC 6.3.2.15), no gene assigned. MetaNetX MNXR5251.
- Farnesyl diphosphate + 8 Isopentenyl diphosphate => 8 Diphosphate + Undecaprenyl diphosphate in the cytosol. Undecaprenyl diphosphate synthase (EC 2.5.1.31), encoded by I889_RS05780. MetaNetX MNXR55990.
- 2-Octaprenyl-6-methoxy-1,4-benzoquinone + S-Adenosyl-L-methionine => 2-Octaprenyl-3-methyl-6-methoxy-1,4-benzoquinone + S-Adenosyl-L-homocysteine + H+ in the cytosol. URFGTT (EC 2.1.1.-), encoded by 1303780.3.2097_13.peg or 1303780.3.563_13.peg. MetaNetX MNXR56039.

Genes: I889_RS16890, I889_RS04150, I889_RS04165, I889_RS04160, I889_RS04155, I889_RS16350, 1303780.3.2305_5_4.peg, I889_RS06020, I889_RS05620, I889_RS06245, I889_RS04565, I889_RS05385, I889_RS08065, I889_RS06710, 1303780.3.1290_3.peg, 1303780.3.1620_3.peg, I889_RS15990, I889_RS17630, I889_RS15985, I889_RS16345, I889_RS08925, I889_RS08930, I889_RS16340, I889_RS13890, I889_RS06565, I889_RS05390, I889_RS08115, I889_RS16840, I889_RS16570, I889_RS05780, 1303780.3.2097_13.peg, 1303780.3.563_13.peg